One subsystem of 2025039.0 (lanl/friendlyNets), a genome-scale metabolic model of Pseudolactococcus reticulitermitis: 4 reactions and 3 genes.
The model file names no subsystems; reactions are grouped by the subsystem or pathway that their identifiers have in BiGG, VMH, KEGG or MetaCyc, so a group may be only a fragment of its pathway.

1. Acetyl-CoA:formate C-acetyltransferase, EC 2.3.1.54
   Acetyl-CoA + Formate → CoA + Pyruvate  (cytosol)
   Genes: WP_094784045.1

2. Pyruvate:oxygen 2-oxidoreductase (phosphorylating), EC 1.2.3.3
   O2 + Phosphate + Pyruvate + H+ → Acetylphosphate + CO2 + H2O2  (cytosol)
   Genes: WP_094783703.1

3. Acetyl phosphate phosphohydrolase, EC 3.6.1.7
   H2O + Acetylphosphate → Phosphate + Acetate + H+  (cytosol)
   Genes: WP_094783895.1

4. lactate racemase, EC 5.1.2.1
   D-Lactate → L-Lactate  (cytosol)

Subsystem: Pyruvate metabolism